Sulfur metabolism in Yersinia pestis (strain Z176003)
Subsystem of Path2Models BMID000000141048, a genome-scale metabolic model of Yersinia pestis (strain Z176003). It holds 14 reactions and 14 genes.
The model assigns no subsystems; reactions are grouped by the KEGG pathway of their KEGG reaction, so a group may be only a fragment of its pathway. Arrows are two-way because the pipeline did not curate directions.

1. O3-acetyl-L-serine:hydrogen-sulfide 2-amino-2-carboxyethyltransferase, EC 2.5.1.47, 2.5.1.49, 2.5.1.65, 4.2.99.8
   acetate + L-cysteine zwitterion <-> O-acetyl-L-serine zwitterion + hydrogen sulfide  (intracellular)
   Genes: YPZ3_2636 or YPZ3_2652 or YPZ3_2769

2. acetyl-CoA:L-serine O-acetyltransferase, EC 2.3.1.30
   CoA + O-acetyl-L-serine zwitterion <-> acetyl-CoA(4-) + L-serine  (intracellular)
   Genes: YPZ3_0063

3. O4-succinyl-L-homoserine:hydrogen sulfide S-(3-amino-3-carboxypropyl)transferase, EC 2.5.1.-, 2.5.1.48, 4.2.99.9
   O-succinyl-L-homoserinate(1-) + hydrogen sulfide <-> homocysteine zwitterion + succinate(2-)  (intracellular)
   Genes: YPZ3_0098

4. Taurine, 2-oxoglutarate:O2 oxidoreductase (sulfite-forming), EC 1.14.11.17
   CO(2) + ammonioacetaldehyde + succinate(2-) + HSO(3)(-) <-> 2-oxoglutarate + taurine + dioxygen  (intracellular)
   Genes: YPZ3_0160

5. hydrogen-sulfide:NADP+ oxidoreductase, EC 1.8.1.2, 1.8.2.2
   3 H2O + 3 NADP(+) + hydrogen sulfide <-> 3 H(+) + 3 NADPH + HSO(3)(-)  (intracellular)
   Genes: YPZ3_2969 or YPZ3_2970

6. adenosine 3',5'-bisphosphate,sulfite:oxidized-thioredoxin oxidoreductase (3'-phosphoadenosine-5'-phosphosulfate -forming), EC 1.8.4.8
   H(+) + thioredoxin disulfide + adenosine 3',5'-bisphosphate + HSO(3)(-) <-> thioredoxin + 3'-phosphoadenosine-5'-phosphosulfate  (intracellular)
   Genes: YPZ3_2968

7. ATP:adenylylsulfate 3'-phosphotransferase, EC 2.7.1.25
   H(+) + 3'-phosphoadenosine-5'-phosphosulfate + ADP <-> adenosine 5'-phosphosulfate + ATP  (intracellular)
   Genes: YPZ3_2963 or YPZ3_3235

8. ATP:sulfate adenylyltransferase, EC 2.7.7.4
   H(+) + ATP + sulfate <-> diphosphate(3-) + adenosine 5'-phosphosulfate  (intracellular)
   Genes: YPZ3_2964 or YPZ3_2965

9. 3'-Phospho-5'-adenylyl sulfate 3'-phosphohydrolase, EC 3.1.3.7
   H2O + 3'-phosphoadenosine-5'-phosphosulfate <-> adenosine 5'-phosphosulfate + phosphate  (intracellular)
   Genes: YPZ3_3235 or YPZ3_2963

10. ADP:sulfate adenylyltransferase, EC 2.7.7.5
   H(+) + sulfate + ADP <-> adenosine 5'-phosphosulfate + phosphate  (intracellular)
   Genes: YPZ3_2964 or YPZ3_2965

11. Adenylylsulfate sulfohydrolase, EC 3.6.2.1
   H2O + adenosine 5'-phosphosulfate <-> 2 H(+) + AMP + sulfate  (intracellular)
   Genes: YPZ3_2964 or YPZ3_2965

12. Hydrogen-sulfide:ferredoxin oxidoreductase, EC 1.8.7.1
   8 H(+) + 3 reduced ferredoxin + HSO(3)(-) <-> 3 oxidized ferredoxin + 3 H2O + hydrogen sulfide  (intracellular)
   Genes: YPZ3_2969 or YPZ3_2970

13. hydrogen-sulfide:acceptor oxidoreductase, EC 1.8.99.1
   3 H2O + hydrogen sulfide + an oxidized electron acceptor <-> 6 H(+) + AH2 + HSO(3)(-)  (intracellular)
   Genes: YPZ3_2969 or YPZ3_2970

14. Succinyl-CoA:L-homoserine O-succinyltransferase, EC 2.3.1.46
   CoA + O-succinyl-L-homoserinate(1-) <-> L-homoserine zwitterion + succinyl-CoA(5-)  (intracellular)
   Genes: YPZ3_3289